Cofactor and Prosthetic Group Biosynthesis in Thermodesulfobacterium commune DSM 2178
Subsystem of KBase model GCF_000734015.1, a genome-scale metabolic model of Thermodesulfobacterium commune DSM 2178. It holds 4 reactions and 2 genes.
The model file names no subsystems; reactions are grouped by the subsystem or pathway that their identifiers have in BiGG, VMH, KEGG or MetaCyc, so a group may be only a fragment of its pathway.

1. 2C-methyl-D-erythritol 2,4 cyclodiphosphate dehydratase
   NADH + H+ + 2-C-methyl-D-erythritol2-4-cyclodiphosphate -> H2O + NAD + 1-Hydroxy-2-methyl-2-butenyl 4-diphosphate  (cytosol)
   Genes: HL41_RS07990

2. thiazole phosphate synthesis
   ATP + L-Tyrosine + L-Cysteine + 1-deoxy-D-xylulose5-phosphate -> H2O + CO2 + PPi + AMP + L-Alanine + 2 H+ + 4-Methyl-5--2-phosphoethyl-thiazole + 4-Hydroxy-benzylalcohol  (cytosol)
   Genes: HL41_RS06545

3. S-adenosylmethione:2-demethylmenaquinone methyltransferase
   S-Adenosyl-L-methionine + 2-Demethylmenaquinone 8 -> S-Adenosyl-homocysteine + H+ + Menaquinone 8  (cytosol)

4. 4-amino-2-methyl-5-phosphomethylpyrimidine synthetase
   H2O + NAD + AIR -> NADH + 2 Formate + 4 H+ + 4-Amino-5-phosphomethyl-2-methylpyrimidine  (cytosol)